Transport of unknown mechanism in an organism or community that the file does not name
Subsystem of lane121s003952_megahit (franciscozorrilla/soil_auxo), a genome-scale metabolic model of an organism or community that the file does not name. It holds 3 reactions.
The model file names no subsystems; reactions are grouped by the subsystem or pathway that their identifiers have in BiGG, VMH, KEGG or MetaCyc, so a group may be only a fragment of its pathway.

1. Release of biotin across the basolatral membrane (BTNTe)
   Biotin [cytosol] <-> Biotin [extracellular space]

2. DHPt
   4,5-dihydroxy-2,3-pentanedione [cytosol] -> 4,5-dihydroxy-2,3-pentanedione [extracellular space]

3. HAMt
   Hydroxylamine [extracellular space] -> Hydroxylamine [cytosol]